Thiamine metabolism in Spiroplasma sabaudiense Ar-1343
Subsystem of KBase model GCF_000565215.1, a genome-scale metabolic model of Spiroplasma sabaudiense Ar-1343. It holds 6 reactions and 1 gene.
The model file names no subsystems; reactions are grouped by the subsystem or pathway that their identifiers have in BiGG, VMH, KEGG or MetaCyc, so a group may be only a fragment of its pathway.

1. 1-Deoxy-D-xylulose-5-phosphate pyruvate-lyase (carboxylating), EC 2.2.1.7
   Pyruvate + H+ + Glyceraldehyde3-phosphate → CO2 + 1-deoxy-D-xylulose5-phosphate  (cytosol)
   Genes: SSABA_RS02545
   KEGG R05636

2. 2-methyl-4-amino-5-hydroxymethylpyrimidine-diphosphate:4-methyl-5-(2-phosphoethyl)-thiazole 2-methyl-4-aminopyridine-5-methenyltransferase, EC 2.5.1.3
   4-Methyl-5--2-phosphoethyl-thiazole + 4-Amino-2-methyl-5-diphosphomethylpyrimidine → PPi + Thiamine phosphate  (cytosol)
   KEGG R03223

3. Thiamin diphosphate phosphohydrolase, EC 3.6.1.15
   Phosphate + 2 H+ + Thiamine phosphate → H2O + TPP  (cytosol)
   KEGG R00615

4. ATP:4-methyl-5-(2-hydroxyethyl)-thiazole 2-phosphotransferase, EC 2.7.1.50
   ADP + H+ + 4-Methyl-5--2-phosphoethyl-thiazole → ATP + 4-Methyl-5--2-hydroxyethyl-thiazole  (cytosol)
   KEGG R04448

5. Thiamin hydrolase, EC 3.5.99.2
   H+ + Toxopyrimidine + 4-Methyl-5--2-hydroxyethyl-thiazole → H2O + Thiamin  (cytosol)
   KEGG R02133

6. thiamin diphosphatase, extracellular
   2 Phosphate + 2 H+ + Thiamin → 2 H2O + TPP  (cytosol)